pairedModel_AS40_Kbase.sbml_C1R06_Kbase (ashi198/FBA_analysis): Reactions with no subsystem (part 6 of 12)
Organism: an organism or community that the file does not name
1950 reactions.

869. adenylyltransferase and sulfurtransferase MOCS3
   PPi + Carboxyadenylated MPT synthases => ATP + MPT Synthases  (cytosol_0)
   Note: PROTEIN_ASSOCIATION:AS40.fsa_assembly.RAST.CDS.2851

870. 2 2 carboxy 4 methylthiazol 5 ylethyl phosphate isomerase
   2 2R 5Z 2 Carboxy 4 methylthiazol 52H ylideneethyl phosphate => 2 2 Carboxy 4 methylthiazol 5 ylethyl phosphate  (cytosol_0)
   Note: PROTEIN_ASSOCIATION:AS40.fsa_assembly.RAST.CDS.2472

871. RXN 8243c
   H2O2 + 2 Oxo 6 aminocaproate => CO2 + H2O + 5 Aminopentanoate  (cytosol_0)
   Note: PROTEIN_ASSOCIATION:Unknown

872. ATP ThiS adenylyltransferase
   PPi + Adenylated ThiS Proteins => ATP + Thi S  (cytosol_0)
   Note: PROTEIN_ASSOCIATION:AS40.fsa_assembly.RAST.CDS.2467

873. RXN0 5298c
   alpha L fucopyranose <=> beta L fucopyranose  (cytosol_0)
   Note: PROTEIN_ASSOCIATION:AS40.fsa_assembly.RAST.CDS.3291

874. enterobactin FeIII binding spontaneous
   fe3 + Enterobactin => Fe enterochlin  (extracellular space)
   Note: PROTEIN_ASSOCIATION:Unknown

875. ADP D glycero D manno heptose 6 epimerase
   ADP D glycero D manno heptose => ADP L glycero D manno heptose  (cytosol_0)
   Note: PROTEIN_ASSOCIATION:Unknown

876. D glycero beta D manno heptose 7 phosphate aldose ketose isomerase
   Sedoheptulose7 phosphate => D Glycero D manno heptose7 phosphate  (cytosol_0)
   Note: PROTEIN_ASSOCIATION:Unknown

877. ATP D glycero beta D manno heptose 7 phosphate 1 phosphotransferase
   ATP + D Glycero D manno heptose7 phosphate => H plus + ADP + D Glycero D manno heptose1 7 bisphosphate  (cytosol_0)
   Note: PROTEIN_ASSOCIATION:Unknown

878. D glycero beta D manno heptose 1 7 bisphosphate 7 phosphohydrolase
   H2O + D Glycero D manno heptose1 7 bisphosphate => Phosphate + D Glycero D manno heptose1 phosphate  (cytosol_0)
   Note: PROTEIN_ASSOCIATION:Unknown

879. ATP D glycero beta D manno heptose 1 phosphate adenylyltransferase
   ATP + D Glycero D manno heptose1 phosphate => PPi + ADP D glycero D manno heptose  (cytosol_0)
   Note: PROTEIN_ASSOCIATION:Unknown

880. 3R 3 Hydroxybutanoyl acyl carrier protein hydro lyase
   R 3 Hydroxydecanoyl acyl carrier protein => H plus + H2O + 2E Decenoyl acp  (cytosol_0)
   Note: PROTEIN_ASSOCIATION:Unknown

881. ATP pyridoxal 5 phosphotransferase
   ATP + Pyridoxal => H plus + ADP + Pyridoxal phosphate  (cytosol_0)
   Note: PROTEIN_ASSOCIATION:Unknown

882. succinate dehyrdogenase
   FADH2 + Ubiquinone 8 => H plus + FAD + Ubiquinol 8  (cytosol_0)
   Note: PROTEIN_ASSOCIATION:(C1R06.fsa_assembly.RAST.CDS.2590 or C1R06.fsa_assembly.RAST.CDS.2591)

883. S Malate acceptor oxidoreductase
   H plus + FAD + L Malate <=> Oxaloacetate + FADH2  (cytosol_0)
   Note: PROTEIN_ASSOCIATION:C1R06.fsa_assembly.RAST.CDS.806

884. ATP oxaloacetate carboxy lyase transphosphorylatingphosphoenolpyruvate forming
   ATP + Oxaloacetate => ADP + CO2 + Phosphoenolpyruvate  (cytosol_0)
   Note: PROTEIN_ASSOCIATION:C1R06.fsa_assembly.RAST.CDS.3511

885. ATP pyruvate 2 O phosphotransferase
   H plus + ADP + Phosphoenolpyruvate => ATP + Pyruvate  (cytosol_0)
   Note: PROTEIN_ASSOCIATION:C1R06.fsa_assembly.RAST.CDS.3489

886. Pyruvate carbon dioxide ligase ADP forming
   ATP + Pyruvate + H2CO3 <=> H plus + ADP + Phosphate + Oxaloacetate  (cytosol_0)
   Note: PROTEIN_ASSOCIATION:(C1R06.fsa_assembly.RAST.CDS.3044 or C1R06.fsa_assembly.RAST.CDS.3043)

887. S malate NAD plus oxidoreductase
   L Malate + NAD <=> H plus + Oxaloacetate + NADH  (cytosol_0)
   Note: PROTEIN_ASSOCIATION:C1R06.fsa_assembly.RAST.CDS.3003

888. phosphate oxaloacetate carboxy lyase adding phosphatephosphoenolpyruvate forming
   H plus + Phosphate + Oxaloacetate <=> H2O + CO2 + Phosphoenolpyruvate  (cytosol_0)
   Note: PROTEIN_ASSOCIATION:C1R06.fsa_assembly.RAST.CDS.3928

889. 2 phospho D glycerate hydro lyase phosphoenolpyruvate forming
   2 Phospho D glycerate <=> H2O + Phosphoenolpyruvate  (cytosol_0)
   Note: PROTEIN_ASSOCIATION:C1R06.fsa_assembly.RAST.CDS.1111

890. phosphoenolpyruvate D arabinose 5 phosphate C 1 carboxyvinyltransferase phosphate hydrolysing 2 carboxy 2 oxoethyl forming
   H2O + Phosphoenolpyruvate + D Arabinose5 phosphate => Phosphate + 3 Deoxy D manno octulosonate8 phosphate  (cytosol_0)
   Note: PROTEIN_ASSOCIATION:C1R06.fsa_assembly.RAST.CDS.1659

891. 3 Deoxy D manno octulosonate 8 phosphate 8 phosphohydrolase
   H2O + 3 Deoxy D manno octulosonate8 phosphate => Phosphate + KDO  (cytosol_0)
   Note: PROTEIN_ASSOCIATION:C1R06.fsa_assembly.RAST.CDS.2418

892. CTP 3 deoxy D manno octulosonate cytidylyltransferase
   CTP + KDO => PPi + H plus + CMP KDO  (cytosol_0)
   Note: PROTEIN_ASSOCIATION:(C1R06.fsa_assembly.RAST.CDS.1220 or C1R06.fsa_assembly.RAST.CDS.1226 or C1R06.fsa_assembly.RAST.CDS.2877)

893. S 3 Hydroxybutanoyl CoA NADP plus oxidoreductase
   H plus + NADPH + Acetoacetyl CoA => NADP + S 3 Hydroxybutyryl CoA  (cytosol_0)
   Note: PROTEIN_ASSOCIATION:(C1R06.fsa_assembly.RAST.CDS.3897 or C1R06.fsa_assembly.RAST.CDS.2969)

894. S 3 Hydroxybutanoyl CoA hydro lyase
   S 3 Hydroxybutyryl CoA => H2O + Crotonyl CoA  (cytosol_0)
   Note: PROTEIN_ASSOCIATION:((C1R06.fsa_assembly.RAST.CDS.2971 or C1R06.fsa_assembly.RAST.CDS.246 or C1R06.fsa_assembly.RAST.CDS.309 or C1R06.fsa_assembly.RAST.CDS.3057 or C1R06.fsa_assembly.RAST.CDS.244 or C1R06.fsa_assembly.RAST.CDS.339 or C1R06.fsa_assembly.RAST.CDS.106 or C1R06.fsa_assembly.RAST.CDS.104 or C1R06.fsa_assembly.RAST.CDS.516 or C1R06.fsa_assembly.RAST.CDS.307) or (C1R06.fsa_assembly.RAST.CDS.814 or C1R06.fsa_assembly.RAST.CDS.2973))

895. Butanoyl CoA acceptor 2 3 oxidoreductase
   H plus + NADH + Crotonyl CoA => NAD + Butyryl CoA  (cytosol_0)
   Note: PROTEIN_ASSOCIATION:C1R06.fsa_assembly.RAST.CDS.808

896. butanoyl CoA acetyl CoA C butanoyltransferase
   Acetyl CoA + Butyryl CoA <=> CoA + 3 Oxohexanoyl CoA  (cytosol_0)
   Note: PROTEIN_ASSOCIATION:((C1R06.fsa_assembly.RAST.CDS.336 or C1R06.fsa_assembly.RAST.CDS.865 or C1R06.fsa_assembly.RAST.CDS.103 or C1R06.fsa_assembly.RAST.CDS.2569 or C1R06.fsa_assembly.RAST.CDS.3058) or (C1R06.fsa_assembly.RAST.CDS.2569 or C1R06.fsa_assembly.RAST.CDS.3058 or C1R06.fsa_assembly.RAST.CDS.1542 or C1R06.fsa_assembly.RAST.CDS.3199 or C1R06.fsa_assembly.RAST.CDS.336))

897. S hydroxyhexanoyl CoA NAD plus oxidoreductase
   NAD + S Hydroxyhexanoyl CoA <=> H plus + NADH + 3 Oxohexanoyl CoA  (cytosol_0)
   Note: PROTEIN_ASSOCIATION:((C1R06.fsa_assembly.RAST.CDS.244 or C1R06.fsa_assembly.RAST.CDS.3057 or C1R06.fsa_assembly.RAST.CDS.104) or C1R06.fsa_assembly.RAST.CDS.337)

898. oxalosuccinate carboxy lyase 2 oxoglutarate forming
   H plus + Oxalosuccinate => CO2 + 2 Oxoglutarate  (cytosol_0)
   Note: PROTEIN_ASSOCIATION:(C1R06.fsa_assembly.RAST.CDS.596 or C1R06.fsa_assembly.RAST.CDS.686)

899. R00621
   H plus + TPP + 2 Oxoglutarate => CO2 + 3 Carboxy 1 hydroxypropyl ThPP  (cytosol_0)
   Note: PROTEIN_ASSOCIATION:C1R06.fsa_assembly.RAST.CDS.2594

900. R03316
   Lipoamide + 3 Carboxy 1 hydroxypropyl ThPP <=> TPP + S Succinyldihydrolipoamide  (cytosol_0)
   Note: PROTEIN_ASSOCIATION:C1R06.fsa_assembly.RAST.CDS.2594

901. pyruvate thiamin diphosphate acetaldehydetransferase decarboxylating
   H plus + TPP + Pyruvate => CO2 + 2 Hydroxyethyl ThPP  (cytosol_0)
   Note: PROTEIN_ASSOCIATION:((C1R06.fsa_assembly.RAST.CDS.3248 and C1R06.fsa_assembly.RAST.CDS.3249) or C1R06.fsa_assembly.RAST.CDS.564)

902. R03270
   Lipoamide + 2 Hydroxyethyl ThPP => TPP + S Acetyldihydrolipoamide  (cytosol_0)
   Note: PROTEIN_ASSOCIATION:C1R06.fsa_assembly.RAST.CDS.564

903. R07600
   Lipoamide + 2 Methyl 1 hydroxypropyl TPP <=> TPP + S 2 Methylpropionyl dihydrolipoamide  (cytosol_0)
   Note: PROTEIN_ASSOCIATION:(C1R06.fsa_assembly.RAST.CDS.3915 and C1R06.fsa_assembly.RAST.CDS.3916)

904. R07603
   H plus + TPP + 3MOP => CO2 + 2 Methyl 1 hydroxybutyl TPP  (cytosol_0)
   Note: PROTEIN_ASSOCIATION:(C1R06.fsa_assembly.RAST.CDS.3915 and C1R06.fsa_assembly.RAST.CDS.3916)

905. R07604
   Lipoamide + 2 Methyl 1 hydroxybutyl TPP <=> TPP + S 2 Methylbutanoyl dihydrolipoamide E  (cytosol_0)
   Note: PROTEIN_ASSOCIATION:(C1R06.fsa_assembly.RAST.CDS.3915 and C1R06.fsa_assembly.RAST.CDS.3916)

906. R07602
   Lipoamide + 3 Methyl 1 hydroxybutyl TPP <=> TPP + S 3 Methylbutanoyl dihydrolipoamide E  (cytosol_0)
   Note: PROTEIN_ASSOCIATION:(C1R06.fsa_assembly.RAST.CDS.3915 and C1R06.fsa_assembly.RAST.CDS.3916)

907. R07599
   H plus + TPP + 3 Methyl 2 oxobutanoate => 2 Methyl 1 hydroxypropyl TPP + CO2  (cytosol_0)
   Note: PROTEIN_ASSOCIATION:(C1R06.fsa_assembly.RAST.CDS.3916 and C1R06.fsa_assembly.RAST.CDS.3915)

908. R07601
   H plus + TPP + 4MOP => CO2 + 3 Methyl 1 hydroxybutyl TPP  (cytosol_0)
   Note: PROTEIN_ASSOCIATION:(C1R06.fsa_assembly.RAST.CDS.3916 and C1R06.fsa_assembly.RAST.CDS.3915)

909. S 2 Aceto 2 hydroxybutanoate pyruvate lyase carboxylating
   2 Hydroxyethyl ThPP + 2 Oxobutyrate <=> TPP + 2 Aceto 2 hydroxybutanoate  (cytosol_0)
   Note: PROTEIN_ASSOCIATION:(C1R06.fsa_assembly.RAST.CDS.3248 and C1R06.fsa_assembly.RAST.CDS.3249)

910. GramNegativeBiomass auto biomass
   40.1102 ATP + 0.50987 Glycine + 0.00280616 GSH + 0.00280616 TPP + 0.179456 L Serine + 0.00280616 CoA + 0.00280616 UDP N acetylglucosamine + 35.5403 H2O + 0.219088 L Glutamate + 0.0761465 L Cysteine + 0.00280616 FAD + 0.0152841 dCTP + 0.00280616 NADP + 0.00280616 NAD + 0.00280616 ACP + DNA replication + 0.00280616 Ubiquinone 8 + 0.200831 L Aspartate + 0.135407 GTP + 0.00280616 Sulfate + 0.0841036 CTP + 0.00280616 10 Formyltetrahydrofolate + 0.0311453 Phosphatidylglycerol dioctadecanoyl + 0.0311453 Stearoylcardiolipin B subtilis + 0.00280616 Putrescine + 0.00280616 5 Methyltetrahydrofolate + 0.00280616 S Adenosyl L methionine + 0.154519 L Phenylalanine + 0.184355 L Proline + 0.00280616 Pyridoxal phosphate + 0.0311453 phosphatidylethanolamine dioctadecanoyl + 0.427934 L Alanine + 0.00280616 Menaquinone 8 + 0.00280616 2 Demethylmenaquinone 8 + 0.00280616 Ca2 plus + 0.00280616 Cu2 plus + 0.00280616 Tetrahydrofolate + 0.246697 L Arginine + 0.0908319 UTP + 0.375389 L Leucine + 0.016758 TTP + 0.219088 L Glutamine + 0.0152841 dGTP + 0.00280616 K plus + 0.120677 L Tyrosine + 0.127801 L Methionine + 0.00280616 Riboflavin + 0.00280616 FMN + 0.241799 L Isoleucine + 0.00280616 Zn2 plus + 0.016758 dATP + 0.211073 L Threonine + 0.00280616 fe3 + 0.0792636 L Histidine + RNA transcription + 0.352233 L Valine + 0.00280616 Spermidine + 0.285438 L Lysine + 0.00280616 BIOT + Protein biosynthesis + 0.0472019 L Tryptophan + 0.00280616 Heme + 0.00280616 Mg + 0.00280616 Fe2 plus + 0.00280616 Co2 plus + 0.00280616 Cl + 0.00280616 Calomide + 0.00280616 Siroheme + 0.0250106 Bactoprenyl diphosphate + 0.0250106 Peptidoglycan polymer n subunits + 0.200831 L Asparagine + 0.0250106 core oligosaccharide lipid A + 0.00280616 Mn2 plus => 0.484602 PPi + 40 H plus + 40 ADP + 39.9972 Phosphate + 0.00280616 apo ACP + 0.00280616 Cobinamide + 0.0250106 Peptidoglycan polymer n 1 subunits + 0.00280616 Dimethylbenzimidazole + Biomass  (cytosol_0)
   Note: PROTEIN_ASSOCIATION:
PROTEIN_CLASS:

911. NIRBD RXNc
   5 H plus + 3 NADH + Nitrite => 2 H2O + 3 NAD + NH3  (cytosol_0)
   Note: PROTEIN_ASSOCIATION:(C1R06.fsa_assembly.RAST.CDS.3297 and (C1R06.fsa_assembly.RAST.CDS.3295 or C1R06.fsa_assembly.RAST.CDS.3294) and C1R06.fsa_assembly.RAST.CDS.3296)

912. NADH dehydrogenase menaquinone 8 0 protons
   H plus + NADH + Menaquinone 8 => NAD + Menaquinol 8  (cytosol_0)
   Note: PROTEIN_ASSOCIATION:(C1R06.fsa_assembly.RAST.CDS.236 or C1R06.fsa_assembly.RAST.CDS.687)

913. fumarate reductase
   Fumarate + Menaquinol 8 <=> Succinate + Menaquinone 8  (cytosol_0)
   Note: PROTEIN_ASSOCIATION:(C1R06.fsa_assembly.RAST.CDS.2590 and C1R06.fsa_assembly.RAST.CDS.2591)

914. Succinate CoA ligase ADP forming
   ATP + CoA + Succinate <=> ADP + Phosphate + Succinyl CoA  (cytosol_0)
   Note: PROTEIN_ASSOCIATION:(C1R06.fsa_assembly.RAST.CDS.2597 and C1R06.fsa_assembly.RAST.CDS.2598)

915. succinyl CoA enzyme N6 dihydrolipoyllysine S succinyltransferase
   Dihydrolipoamide + Succinyl CoA <=> CoA + S Succinyldihydrolipoamide  (cytosol_0)
   Note: PROTEIN_ASSOCIATION:C1R06.fsa_assembly.RAST.CDS.2595

916. Succinyl CoA 3 oxoadipate CoA transferase
   5 H plus + Succinyl CoA + 3 Oxoadipate <=> Succinate + 3 Oxoadipyl CoA  (cytosol_0)
   Note: PROTEIN_ASSOCIATION:(C1R06.fsa_assembly.RAST.CDS.683 or C1R06.fsa_assembly.RAST.CDS.682)

917. fumarate reductase complex ie FRD involved in anaerobic respiration repressed in aerobic respiration
   Ubiquinone 8 + Succinate => Fumarate + Ubiquinol 8  (cytosol_0)
   Note: PROTEIN_ASSOCIATION:((C1R06.fsa_assembly.RAST.CDS.2590 and C1R06.fsa_assembly.RAST.CDS.2591) or C1R06.fsa_assembly.RAST.CDS.2593 or C1R06.fsa_assembly.RAST.CDS.2592 or C1R06.fsa_assembly.RAST.CDS.3097 or C1R06.fsa_assembly.RAST.CDS.3094)

918. S malate hydro lyase fumarate forming
   L Malate <=> Fumarate + H2O  (cytosol_0)
   Note: PROTEIN_ASSOCIATION:(C1R06.fsa_assembly.RAST.CDS.3860 or C1R06.fsa_assembly.RAST.CDS.2042 or C1R06.fsa_assembly.RAST.CDS.3092 or C1R06.fsa_assembly.RAST.CDS.3093)

919. N6 1 2 dicarboxyethylAMP AMP lyase fumarate forming
   Adenylosuccinate <=> Fumarate + AMP  (cytosol_0)
   Note: PROTEIN_ASSOCIATION:(C1R06.fsa_assembly.RAST.CDS.602 or C1R06.fsa_assembly.RAST.CDS.602)

920. 2 Nomega L argininosuccinate arginine lyase fumarate forming
   L Argininosuccinate <=> Fumarate + L Arginine  (cytosol_0)
   Note: PROTEIN_ASSOCIATION:C1R06.fsa_assembly.RAST.CDS.3522

921. fumarate reductase
   Fumarate + 2 Demethylmenaquinol 8 <=> Succinate + 2 Demethylmenaquinone 8  (cytosol_0)
   Note: PROTEIN_ASSOCIATION:(C1R06.fsa_assembly.RAST.CDS.2590 and C1R06.fsa_assembly.RAST.CDS.2591)

922. Succinate acceptor oxidoreductase
   H plus + FAD + Succinate => Fumarate + FADH2  (cytosol_0)
   Note: PROTEIN_ASSOCIATION:(C1R06.fsa_assembly.RAST.CDS.2590 or C1R06.fsa_assembly.RAST.CDS.2591)

923. 4 fumarylacetoacetate fumarylhydrolase
   H plus + Fumarate + Acetoacetate <=> H2O + Fumarylacetoacetate  (cytosol_0)
   Note: PROTEIN_ASSOCIATION:(C1R06.fsa_assembly.RAST.CDS.3064 or C1R06.fsa_assembly.RAST.CDS.384)

924. 1 5 Phosphoribosyl 5 amino 4 N succinocarboxamide imidazole AMP lyase
   SAICAR <=> H plus + Fumarate + AICAR  (cytosol_0)
   Note: PROTEIN_ASSOCIATION:C1R06.fsa_assembly.RAST.CDS.602

925. D glyceraldehyde 3 phosphate NAD plus oxidoreductase phosphorylating
   Phosphate + NAD + Glyceraldehyde3 phosphate <=> H plus + NADH + 1 3 Bisphospho D glycerate  (cytosol_0)
   Note: PROTEIN_ASSOCIATION:(C1R06.fsa_assembly.RAST.CDS.3028 or C1R06.fsa_assembly.RAST.CDS.2048)

926. acetaldehyde NAD plus oxidoreductase CoA acetylating
   CoA + NAD + Acetaldehyde <=> H plus + Acetyl CoA + NADH  (cytosol_0)
   Note: PROTEIN_ASSOCIATION:(C1R06.fsa_assembly.RAST.CDS.797 or (C1R06.fsa_assembly.RAST.CDS.767 or C1R06.fsa_assembly.RAST.CDS.228 or C1R06.fsa_assembly.RAST.CDS.2694 or C1R06.fsa_assembly.RAST.CDS.797 or C1R06.fsa_assembly.RAST.CDS.1796 or C1R06.fsa_assembly.RAST.CDS.271))

927. Acetate CoA ligase ADP forming
   ADP + Phosphate + Acetyl CoA => ATP + CoA + Acetate  (cytosol_0)
   Note: PROTEIN_ASSOCIATION:C1R06.fsa_assembly.RAST.CDS.308

928. Acetate CoA ligase AMP forming
   ATP + CoA + Acetate => PPi + H plus + Acetyl CoA + AMP  (cytosol_0)
   Note: PROTEIN_ASSOCIATION:(C1R06.fsa_assembly.RAST.CDS.2639 or (C1R06.fsa_assembly.RAST.CDS.1053 or C1R06.fsa_assembly.RAST.CDS.811))

929. Acetyl CoA acetyl CoA C acetyltransferase
   2 Acetyl CoA => CoA + Acetoacetyl CoA  (cytosol_0)
   Note: PROTEIN_ASSOCIATION:((C1R06.fsa_assembly.RAST.CDS.2569 or C1R06.fsa_assembly.RAST.CDS.3058 or C1R06.fsa_assembly.RAST.CDS.865 or C1R06.fsa_assembly.RAST.CDS.103 or C1R06.fsa_assembly.RAST.CDS.336) or (C1R06.fsa_assembly.RAST.CDS.3199 or C1R06.fsa_assembly.RAST.CDS.336 or C1R06.fsa_assembly.RAST.CDS.2569 or C1R06.fsa_assembly.RAST.CDS.1542 or C1R06.fsa_assembly.RAST.CDS.3058) or C1R06.fsa_assembly.RAST.CDS.243)

930. S 3 Hydroxybutanoyl CoA NAD plus oxidoreductase
   S 3 Hydroxybutyryl CoA + NAD <=> H plus + Acetoacetyl CoA + NADH  (cytosol_0)
   Note: PROTEIN_ASSOCIATION:((C1R06.fsa_assembly.RAST.CDS.3057 or C1R06.fsa_assembly.RAST.CDS.104 or C1R06.fsa_assembly.RAST.CDS.244) or C1R06.fsa_assembly.RAST.CDS.337 or (C1R06.fsa_assembly.RAST.CDS.3057 or C1R06.fsa_assembly.RAST.CDS.309 or C1R06.fsa_assembly.RAST.CDS.246 or C1R06.fsa_assembly.RAST.CDS.2971 or C1R06.fsa_assembly.RAST.CDS.307 or C1R06.fsa_assembly.RAST.CDS.104 or C1R06.fsa_assembly.RAST.CDS.516 or C1R06.fsa_assembly.RAST.CDS.106 or C1R06.fsa_assembly.RAST.CDS.339 or C1R06.fsa_assembly.RAST.CDS.244))

931. S Lactate NAD plus oxidoreductase
   NAD + L Lactate <=> H plus + Pyruvate + NADH  (cytosol_0)
   Note: PROTEIN_ASSOCIATION:C1R06.fsa_assembly.RAST.CDS.3812

932. ATP pyruvate water phosphotransferase
   ATP + H2O + Pyruvate => 3 H plus + Phosphate + AMP + Phosphoenolpyruvate  (cytosol_0)
   Note: PROTEIN_ASSOCIATION:C1R06.fsa_assembly.RAST.CDS.2943

933. dGTP pyruvate 2 O phosphotransferase
   Pyruvate + dGTP <=> H plus + Phosphoenolpyruvate + dGDP  (cytosol_0)
   Note: PROTEIN_ASSOCIATION:C1R06.fsa_assembly.RAST.CDS.3489

934. Phosphoenolpyruvate UDP N acetyl D glucosamine 1 carboxyvinyl transferase
   UDP N acetylglucosamine + Phosphoenolpyruvate => Phosphate + UDP N acetylglucosamine enolpyruvate  (cytosol_0)
   Note: PROTEIN_ASSOCIATION:C1R06.fsa_assembly.RAST.CDS.2409

935. UDP N acetylmuramate NADP plus oxidoreductase
   NADP + UDP MurNAc <=> H plus + NADPH + UDP N acetylglucosamine enolpyruvate  (cytosol_0)
   Note: PROTEIN_ASSOCIATION:C1R06.fsa_assembly.RAST.CDS.2879

936. ATP riboflavin 5 phosphotransferase
   ATP + Riboflavin <=> H plus + ADP + FMN  (cytosol_0)
   Note: PROTEIN_ASSOCIATION:C1R06.fsa_assembly.RAST.CDS.170

937. ATP FMN adenylyltransferase
   ATP + FMN => PPi + FAD  (cytosol_0)
   Note: PROTEIN_ASSOCIATION:C1R06.fsa_assembly.RAST.CDS.170

938. FMNH2 NADP plus oxidoreductase
   2 H plus + NADPH + FMN => NADP + FMNH2  (cytosol_0)
   Note: PROTEIN_ASSOCIATION:C1R06.fsa_assembly.RAST.CDS.3850

939. rxn46694
   FMNH2 + DMAP <=> Phosphate + 3 3 4 5 tetramethyl 7 2S 3S 4R 2 3 4 trihydroxy 5 phosphonatooxypentyl 2 3 dihydro 1H 7H naphtho1 8 fgpteridine 9 118H 10H dione  (cytosol_0)
   Note: PROTEIN_ASSOCIATION:C1R06.fsa_assembly.RAST.CDS.2465

940. S 3 Hydroxytetradecanoyl CoA NAD plus oxidoreductase
   NAD + S 3 Hydroxytetradecanoyl CoA <=> H plus + NADH + 3 Oxotetradecanoyl CoA  (cytosol_0)
   Note: PROTEIN_ASSOCIATION:C1R06.fsa_assembly.RAST.CDS.337

941. ATP D tagatose 6 phosphate 1 phosphotransferase
   ATP + D Tagatose 6 phosphate <=> H plus + ADP + D Tagatose 1 6 biphosphate  (cytosol_0)
   Note: PROTEIN_ASSOCIATION:C1R06.fsa_assembly.RAST.CDS.1402

942. carbonate hydro lyase carbon dioxide forming
   H plus + H2CO3 <=> H2O + CO2  (cytosol_0)
   Note: PROTEIN_ASSOCIATION:(C1R06.fsa_assembly.RAST.CDS.3045 or C1R06.fsa_assembly.RAST.CDS.2011)

943. ethanol NAD plus oxidoreductase
   NAD + Ethanol <=> H plus + NADH + Acetaldehyde  (cytosol_0)
   Note: PROTEIN_ASSOCIATION:(C1R06.fsa_assembly.RAST.CDS.767 or C1R06.fsa_assembly.RAST.CDS.228 or C1R06.fsa_assembly.RAST.CDS.797 or C1R06.fsa_assembly.RAST.CDS.2694 or C1R06.fsa_assembly.RAST.CDS.271 or C1R06.fsa_assembly.RAST.CDS.1796)

944. dihydronicotinamide adenine dinucleotide coenzyme Q reductase
   H plus + NADH + Ubiquinone 8 => NAD + Ubiquinol 8  (cytosol_0)
   Note: PROTEIN_ASSOCIATION:((C1R06.fsa_assembly.RAST.CDS.236 or C1R06.fsa_assembly.RAST.CDS.687) or C1R06.fsa_assembly.RAST.CDS.3343)

945. ATP D ribose 5 phosphate diphosphotransferase
   ATP + ribose 5 phosphate <=> H plus + PRPP + AMP  (cytosol_0)
   Note: PROTEIN_ASSOCIATION:(C1R06.fsa_assembly.RAST.CDS.132 or C1R06.fsa_assembly.RAST.CDS.3848)

946. Isocitrate NADP plus oxidoreductase
   NADP + Isocitrate <=> H plus + NADPH + Oxalosuccinate  (cytosol_0)
   Note: PROTEIN_ASSOCIATION:(C1R06.fsa_assembly.RAST.CDS.686 or C1R06.fsa_assembly.RAST.CDS.596)

947. Nitrite reductase NADPH
   5 H plus + 3 NADPH + Nitrite => 2 H2O + 3 NADP + NH3  (cytosol_0)
   Note: PROTEIN_ASSOCIATION:((C1R06.fsa_assembly.RAST.CDS.3294 or C1R06.fsa_assembly.RAST.CDS.3295) or C1R06.fsa_assembly.RAST.CDS.3296)

948. D glyceraldehyde 3 phosphate NADP plus oxidoreductase phosphorylating
   H plus + NADPH + 1 3 Bisphospho D glycerate => Phosphate + NADP + Glyceraldehyde3 phosphate  (cytosol_0)
   Note: PROTEIN_ASSOCIATION:C1R06.fsa_assembly.RAST.CDS.2855

949. D glyceraldehyde 3 phosphate aldose ketose isomerase
   Glyceraldehyde3 phosphate <=> Glycerone phosphate  (cytosol_0)
   Note: PROTEIN_ASSOCIATION:C1R06.fsa_assembly.RAST.CDS.3182

950. Sedoheptulose 1 7 bisphosphate D glyceraldehyde 3 phosphate lyase
   Sedoheptulose 1 7 bisphosphate <=> Glycerone phosphate + D Erythrose4 phosphate  (cytosol_0)
   Note: PROTEIN_ASSOCIATION:C1R06.fsa_assembly.RAST.CDS.1960

951. D fructose 1 6 bisphosphate D glyceraldehyde 3 phosphate lyase glycerone phosphate forming
   D fructose 1 6 bisphosphate <=> Glycerone phosphate + Glyceraldehyde3 phosphate  (cytosol_0)
   Note: PROTEIN_ASSOCIATION:C1R06.fsa_assembly.RAST.CDS.1960

952. D Fructose 1 phosphate D glyceraldehyde 3 phosphate lyase
   D fructose 1 phosphate <=> Glycerone phosphate + D Glyceraldehyde  (cytosol_0)
   Note: PROTEIN_ASSOCIATION:C1R06.fsa_assembly.RAST.CDS.1960

953. glycerone phosphate iminosuccinate alkyltransferase cyclizing
   Glycerone phosphate + Iminoaspartate => Phosphate + 2 H2O + Quinolinate  (cytosol_0)
   Note: PROTEIN_ASSOCIATION:C1R06.fsa_assembly.RAST.CDS.2783

954. Nicotinate nucleotide pyrophosphate phosphoribosyltransferase carboxylating
   H plus + PRPP + Quinolinate => PPi + CO2 + Nicotinate ribonucleotide  (cytosol_0)
   Note: PROTEIN_ASSOCIATION:C1R06.fsa_assembly.RAST.CDS.1409

955. Nicotinate D ribonucleotide phosphohydrolase
   H2O + Nicotinate ribonucleotide => Phosphate + Nicotinate D ribonucleoside  (cytosol_0)
   Note: PROTEIN_ASSOCIATION:(C1R06.fsa_assembly.RAST.CDS.2798 or C1R06.fsa_assembly.RAST.CDS.1108 or (C1R06.fsa_assembly.RAST.CDS.1108 or C1R06.fsa_assembly.RAST.CDS.3512))

956. Nicotinamide D ribonucleotide amidohydrolase
   H2O + Nicotinamide ribonucleotide <=> NH3 + Nicotinate ribonucleotide  (cytosol_0)
   Note: PROTEIN_ASSOCIATION:C1R06.fsa_assembly.RAST.CDS.1099

957. ATP nicotinamide nucleotide adenylyltransferase
   ATP + Nicotinate ribonucleotide <=> PPi + Deamido NAD  (cytosol_0)
   Note: PROTEIN_ASSOCIATION:C1R06.fsa_assembly.RAST.CDS.3966

958. deamido NAD plus ammonia ligase AMP forming
   ATP + NH3 + Deamido NAD => PPi + 2 H plus + AMP + NAD  (cytosol_0)
   Note: PROTEIN_ASSOCIATION:C1R06.fsa_assembly.RAST.CDS.153

959. ATP NAD plus 2 phosphotransferase
   ATP + NAD <=> H plus + ADP + NADP  (cytosol_0)
   Note: PROTEIN_ASSOCIATION:C1R06.fsa_assembly.RAST.CDS.2756

960. 3 Hydroxy 2 methylpropanoate NAD plus oxidoreductase
   NAD + 3 Hydroxyisobutyrate <=> H plus + NADH + 3 Oxo 2 methylpropanoate  (cytosol_0)
   Note: PROTEIN_ASSOCIATION:(C1R06.fsa_assembly.RAST.CDS.812 or (C1R06.fsa_assembly.RAST.CDS.244 or C1R06.fsa_assembly.RAST.CDS.104 or C1R06.fsa_assembly.RAST.CDS.3057))

961. Dihydrolipoamide NAD plus oxidoreductase
   NAD + Dihydrolipoamide <=> H plus + Lipoamide + NADH  (cytosol_0)
   Note: PROTEIN_ASSOCIATION:C1R06.fsa_assembly.RAST.CDS.2596

962. Glycerol NAD plus oxidoreductase
   NAD + Glycerol <=> H plus + NADH + D Glyceraldehyde  (cytosol_0)
   Note: PROTEIN_ASSOCIATION:(C1R06.fsa_assembly.RAST.CDS.797 or C1R06.fsa_assembly.RAST.CDS.2694 or C1R06.fsa_assembly.RAST.CDS.767 or C1R06.fsa_assembly.RAST.CDS.228 or C1R06.fsa_assembly.RAST.CDS.271 or C1R06.fsa_assembly.RAST.CDS.1796)

963. Nitrogen NAD oxidoreductase N2O forming
   H plus + NADH + Nitrous oxide => H2O + NAD + N2  (cytosol_0)
   Note: PROTEIN_ASSOCIATION:C1R06.fsa_assembly.RAST.CDS.2296

964. hydrogen sulfide NADP plus oxidoreductase
   3 H2O + 3 NADP + H2S <=> 3 H plus + 3 NADPH + Sulfite  (cytosol_0)
   Note: PROTEIN_ASSOCIATION:C1R06.fsa_assembly.RAST.CDS.1632

965. protein dithiol NADP plus oxidoreductase
   NADP + Protein dithiol <=> H plus + NADPH + Protein disulfide  (cytosol_0)
   Note: PROTEIN_ASSOCIATION:C1R06.fsa_assembly.RAST.CDS.684

966. Ferredoxin NADP plus oxidoreductase
   H plus + NADP + Reducedferredoxin => NADPH + Oxidizedferredoxin  (cytosol_0)
   Note: PROTEIN_ASSOCIATION:C1R06.fsa_assembly.RAST.CDS.3275

967. L glutamate ferredoxin oxidoreductase transaminating
   2 L Glutamate + 2 Oxidizedferredoxin <=> 2 H plus + 2 Oxoglutarate + L Glutamine + 2 Reducedferredoxin  (cytosol_0)
   Note: PROTEIN_ASSOCIATION:C1R06.fsa_assembly.RAST.CDS.4124

968. 5 Amino 2 oxopentanoate 2 oxoglutarate aminotransferase
   2 Oxoglutarate + L histidinol phosphate <=> L Glutamate + imidazole acetol phosphate  (cytosol_0)
   Note: PROTEIN_ASSOCIATION:(C1R06.fsa_assembly.RAST.CDS.744 and C1R06.fsa_assembly.RAST.CDS.1354)

969. L glutamate L cysteine gamma ligase ADP forming
   ATP + L Glutamate + L Cysteine => H plus + gamma Glutamylcysteine + ADP + Phosphate  (cytosol_0)
   Note: PROTEIN_ASSOCIATION:C1R06.fsa_assembly.RAST.CDS.3488

970. protoheme ferro lyase protoporphyrin forming
   Fe2 plus + Protoporphyrin <=> 2 H plus + Heme  (cytosol_0)
   Note: PROTEIN_ASSOCIATION:(C1R06.fsa_assembly.RAST.CDS.3926 or C1R06.fsa_assembly.RAST.CDS.2632)

971. ATP CMP phosphotransferase
   H plus + ATP + CMP <=> ADP + CDP  (cytosol_0)
   Note: PROTEIN_ASSOCIATION:C1R06.fsa_assembly.RAST.CDS.1356

972. ribonucleoside diphosphate reductase CDP glutaredoxin
   CDP + glutaredoxin reduced <=> H2O + dCDP + glutaredoxin oxidized  (cytosol_0)
   Note: PROTEIN_ASSOCIATION:C1R06.fsa_assembly.RAST.CDS.2792

973. ATP dCDP phosphotransferase
   ATP + dCDP <=> ADP + dCTP  (cytosol_0)
   Note: PROTEIN_ASSOCIATION:C1R06.fsa_assembly.RAST.CDS.3613

974. dCTP aminohydrolase
   H plus + H2O + dCTP => NH3 + dUTP  (cytosol_0)
   Note: PROTEIN_ASSOCIATION:C1R06.fsa_assembly.RAST.CDS.488

975. ATP dUDP phosphotransferase
   ATP + dUDP <=> ADP + dUTP  (cytosol_0)
   Note: PROTEIN_ASSOCIATION:C1R06.fsa_assembly.RAST.CDS.3613

976. ATP dCMP phosphotransferase
   H plus + ATP + dCMP <=> ADP + dCDP  (cytosol_0)
   Note: PROTEIN_ASSOCIATION:C1R06.fsa_assembly.RAST.CDS.1356

977. ribonucleoside diphosphate reductase ADP glutaredoxin
   ADP + glutaredoxin reduced <=> H2O + dADP + glutaredoxin oxidized  (cytosol_0)
   Note: PROTEIN_ASSOCIATION:C1R06.fsa_assembly.RAST.CDS.2792

978. Guanylate kinase
   H plus + GMP + dATP <=> GDP + dADP  (cytosol_0)
   Note: PROTEIN_ASSOCIATION:C1R06.fsa_assembly.RAST.CDS.3408

979. ATP dAMP phosphotransferase
   H plus + ATP + dAMP <=> ADP + dADP  (cytosol_0)
   Note: PROTEIN_ASSOCIATION:C1R06.fsa_assembly.RAST.CDS.3927

980. dATP pyruvate 2 O phosphotransferase
   Pyruvate + dATP <=> H plus + Phosphoenolpyruvate + dADP  (cytosol_0)
   Note: PROTEIN_ASSOCIATION:C1R06.fsa_assembly.RAST.CDS.3489

981. Phosphoenolpyruvate 3 phosphoshikimate 5 O 1 carboxyvinyl transferase
   Phosphoenolpyruvate + 3 phosphoshikimate <=> Phosphate + 5 O 1 Carboxyvinyl 3 phosphoshikimate  (cytosol_0)
   Note: PROTEIN_ASSOCIATION:(C1R06.fsa_assembly.RAST.CDS.1355 or C1R06.fsa_assembly.RAST.CDS.1355)

982. 5 O 1 Carboxyvinyl 3 phosphoshikimate phosphate lyase chorismate forming
   5 O 1 Carboxyvinyl 3 phosphoshikimate => Phosphate + Chorismate  (cytosol_0)
   Note: PROTEIN_ASSOCIATION:C1R06.fsa_assembly.RAST.CDS.738

983. Chorismate pyruvate lyase amino accepting
   L Glutamine + Chorismate => H plus + Pyruvate + L Glutamate + Anthranilate  (cytosol_0)
   Note: PROTEIN_ASSOCIATION:(C1R06.fsa_assembly.RAST.CDS.1261 and C1R06.fsa_assembly.RAST.CDS.1275)

984. L Alanine 2 oxoglutarate aminotransferase
   2 Oxoglutarate + L Alanine <=> Pyruvate + L Glutamate  (cytosol_0)
   Note: PROTEIN_ASSOCIATION:C1R06.fsa_assembly.RAST.CDS.2741

985. UTP pyruvate 2 O phosphotransferase
   Pyruvate + UTP => H plus + UDP + Phosphoenolpyruvate  (cytosol_0)
   Note: PROTEIN_ASSOCIATION:C1R06.fsa_assembly.RAST.CDS.3489

986. Phosphoenolpyruvate D erythrose 4 phosphate C 1 carboxyvinyltransferase phosphate hydrolysing 2 carboxy 2 oxoethyl forming
   H2O + Phosphoenolpyruvate + D Erythrose4 phosphate => Phosphate + DAHP  (cytosol_0)
   Note: PROTEIN_ASSOCIATION:(C1R06.fsa_assembly.RAST.CDS.685 and C1R06.fsa_assembly.RAST.CDS.3834)

987. 2 Dehydro 3 deoxy D arabino heptonate 7 phosphate phosphate lyase cyclyzing
   DAHP => Phosphate + 5 Dehydroquinate  (cytosol_0)
   Note: PROTEIN_ASSOCIATION:C1R06.fsa_assembly.RAST.CDS.2006

988. 3 Dehydroquinate hydro lyase
   5 Dehydroquinate => H2O + 3 Dehydroshikimate  (cytosol_0)
   Note: PROTEIN_ASSOCIATION:C1R06.fsa_assembly.RAST.CDS.3902

989. Shikimate NADP plus 3 oxidoreductase
   NADP + Shikimate <=> H plus + NADPH + 3 Dehydroshikimate  (cytosol_0)
   Note: PROTEIN_ASSOCIATION:C1R06.fsa_assembly.RAST.CDS.2504

990. S 3 Hydroxyhexadecanoyl CoA NAD plus oxidoreductase
   NAD + S 3 Hydroxyhexadecanoyl CoA <=> H plus + NADH + 3 Oxopalmitoyl CoA  (cytosol_0)
   Note: PROTEIN_ASSOCIATION:C1R06.fsa_assembly.RAST.CDS.337

991. N Carbamoyl beta alanine amidohydrolase
   2 H plus + H2O + 3 Ureidopropanoate => CO2 + NH3 + beta Alanine  (cytosol_0)
   Note: PROTEIN_ASSOCIATION:(C1R06.fsa_assembly.RAST.CDS.1766 or C1R06.fsa_assembly.RAST.CDS.2910)

992. L Alanine 3 oxopropanoate aminotransferase
   3 Oxopropanoate + L Alanine <=> Pyruvate + beta Alanine  (cytosol_0)
   Note: PROTEIN_ASSOCIATION:(C1R06.fsa_assembly.RAST.CDS.3147 or C1R06.fsa_assembly.RAST.CDS.1881 or C1R06.fsa_assembly.RAST.CDS.2225)

993. L Alanine glyoxylate aminotransferase
   L Alanine + Glyoxalate <=> Glycine + Pyruvate  (cytosol_0)
   Note: PROTEIN_ASSOCIATION:C1R06.fsa_assembly.RAST.CDS.3015

994. L Aspartate 4 semialdehyde hydro lyase adding pyruvate and cyclizing
   Pyruvate + L Aspartate4 semialdehyde => H plus + 2 H2O + Dihydrodipicolinate  (cytosol_0)
   Note: PROTEIN_ASSOCIATION:C1R06.fsa_assembly.RAST.CDS.2823

995. L allo threonine dehydrogenase
   NADP + L Allothreonine <=> H plus + NADPH + L 2 Amino acetoacetate  (cytosol_0)
   Note: PROTEIN_ASSOCIATION:C1R06.fsa_assembly.RAST.CDS.443

996. UDP glucose NAD plus 6 oxidoreductase
   H2O + 2 NAD + UDP glucose <=> 3 H plus + 2 NADH + UDPglucuronate  (cytosol_0)
   Note: PROTEIN_ASSOCIATION:(C1R06.fsa_assembly.RAST.CDS.558 or C1R06.fsa_assembly.RAST.CDS.1464)

997. Lysophospholipase L1 2 acylglycerophosphoethanolamine n C16 1 periplasm
   H2O + 1 Acyl sn glycero 3 phosphoethanolamine hexadec 9 enoyl <=> H plus + Glycerophosphoethanolamine + hexadecenoate  (cytosol_0)
   Note: PROTEIN_ASSOCIATION:C1R06.fsa_assembly.RAST.CDS.1981

998. Uroporphyrinogen I carboxy lyase
   4 H plus + UroporphyrinogenI => 4 CO2 + CoproporphyrinogenI  (cytosol_0)
   Note: PROTEIN_ASSOCIATION:C1R06.fsa_assembly.RAST.CDS.2010

999. 1 5 Phosphoribosyl 5 amino 4 imidazolecarboxamide pyrophosphate phosphoribosyltransferase
   PPi + H plus + AICAR <=> PRPP + 5 Amino 4 imidazolecarboxyamide  (cytosol_0)
   Note: PROTEIN_ASSOCIATION:C1R06.fsa_assembly.RAST.CDS.669

1000. IMP diphosphate phospho D ribosyltransferase
   PRPP + HYXN => PPi + H plus + IMP  (cytosol_0)
   Note: PROTEIN_ASSOCIATION:(C1R06.fsa_assembly.RAST.CDS.2531 or C1R06.fsa_assembly.RAST.CDS.1553 or C1R06.fsa_assembly.RAST.CDS.1554)

1001. 1 tetradecanoyl sn glycerol 3 phosphate O acyltransferase n C14 0
   H plus + Myristoyl ACP + 1 tetradecanoyl sn glycerol 3 phosphate => ACP + 1 2 ditetradecanoyl sn glycerol 3 phosphate  (cytosol_0)
   Note: PROTEIN_ASSOCIATION:(C1R06.fsa_assembly.RAST.CDS.4008 or C1R06.fsa_assembly.RAST.CDS.180)

1002. Acyl carrier protein acetyltransferase
   CoA + Myristoyl ACP <=> Myristoyl CoA + ACP  (cytosol_0)
   Note: PROTEIN_ASSOCIATION:(C1R06.fsa_assembly.RAST.CDS.2992 or C1R06.fsa_assembly.RAST.CDS.897)

1003. myristoyl CoA acetylCoA C myristoyltransferase
   Acetyl CoA + Myristoyl CoA <=> CoA + 3 Oxopalmitoyl CoA  (cytosol_0)
   Note: PROTEIN_ASSOCIATION:(C1R06.fsa_assembly.RAST.CDS.336 or C1R06.fsa_assembly.RAST.CDS.3058 or C1R06.fsa_assembly.RAST.CDS.2569 or C1R06.fsa_assembly.RAST.CDS.865 or C1R06.fsa_assembly.RAST.CDS.103)

1004. Tetradecanoyl CoA acceptor 2 3 oxidoreductase
   H plus + FAD + Myristoyl CoA <=> FADH2 + 2E Tetradecenoyl CoA  (cytosol_0)
   Note: PROTEIN_ASSOCIATION:((C1R06.fsa_assembly.RAST.CDS.864 or C1R06.fsa_assembly.RAST.CDS.335) or C1R06.fsa_assembly.RAST.CDS.247)

1005. S 3 Hydroxytetradecanoyl CoA hydro lyase
   S 3 Hydroxytetradecanoyl CoA <=> H2O + 2E Tetradecenoyl CoA  (cytosol_0)
   Note: PROTEIN_ASSOCIATION:((C1R06.fsa_assembly.RAST.CDS.309 or C1R06.fsa_assembly.RAST.CDS.3057 or C1R06.fsa_assembly.RAST.CDS.2971 or C1R06.fsa_assembly.RAST.CDS.246 or C1R06.fsa_assembly.RAST.CDS.516 or C1R06.fsa_assembly.RAST.CDS.104 or C1R06.fsa_assembly.RAST.CDS.307 or C1R06.fsa_assembly.RAST.CDS.244 or C1R06.fsa_assembly.RAST.CDS.339 or C1R06.fsa_assembly.RAST.CDS.106) or (C1R06.fsa_assembly.RAST.CDS.814 or C1R06.fsa_assembly.RAST.CDS.2973))

1006. stearyl ACP acyl carrier protein transferase
   H plus + CoA + Octodecanoyl ACP <=> ACP + strcoa  (cytosol_0)
   Note: PROTEIN_ASSOCIATION:(C1R06.fsa_assembly.RAST.CDS.897 or C1R06.fsa_assembly.RAST.CDS.2992)

1007. acyl acyl carrier protein synthetase n C16 1
   ATP + ACP + hexadecenoate => PPi + 2 H plus + AMP + Hexadecenoyl ACP  (cytosol_0)
   Note: PROTEIN_ASSOCIATION:((C1R06.fsa_assembly.RAST.CDS.3884 or C1R06.fsa_assembly.RAST.CDS.3883 or C1R06.fsa_assembly.RAST.CDS.2994) or C1R06.fsa_assembly.RAST.CDS.496 or C1R06.fsa_assembly.RAST.CDS.496)

1008. Creatinine iminohydrolase
   H plus + H2O + Creatinine <=> NH3 + N Methylhydantoin  (cytosol_0)
   Note: PROTEIN_ASSOCIATION:(C1R06.fsa_assembly.RAST.CDS.3405 or C1R06.fsa_assembly.RAST.CDS.3664)

1009. N Methylimidazolidine 2 4 dione amidohydrolase ATP hydrolysing
   ATP + 2 H2O + N Methylhydantoin => 2 H plus + ADP + Phosphate + N Carbamoylsarcosine  (cytosol_0)
   Note: PROTEIN_ASSOCIATION:(C1R06.fsa_assembly.RAST.CDS.380 or C1R06.fsa_assembly.RAST.CDS.381)

1010. S hydroxymethylglutathione dehydrogenase
   NAD + S Hydroxymethylglutathione <=> H plus + NADH + S Formylglutathione  (cytosol_0)
   Note: PROTEIN_ASSOCIATION:C1R06.fsa_assembly.RAST.CDS.4046

1011. orotidine 5 phosphate carboxy lyase UMP forming
   H plus + Orotidylic acid => CO2 + UMP  (cytosol_0)
   Note: PROTEIN_ASSOCIATION:C1R06.fsa_assembly.RAST.CDS.1361

1012. UDPMurAcoyl L Ala D gamma Glu L Lys D Ala D Ala undecaprenyl phosphate phospho N acetylmuramoyl pentapeptide transferase
   Undecaprenylphosphate + UDPMurAcoyl L Ala D gamma Glu L Lys D Ala D Ala <=> UMP + MurAcoyl L Ala D gamma Glu L Lys D Ala D Ala diphospho undecaprenol  (cytosol_0)
   Note: PROTEIN_ASSOCIATION:C1R06.fsa_assembly.RAST.CDS.1429

1013. Uridine 5 monophosphate phosphohydrolase
   H2O + UMP => Phosphate + Uridine  (cytosol_0)
   Note: PROTEIN_ASSOCIATION:(C1R06.fsa_assembly.RAST.CDS.2798 or C1R06.fsa_assembly.RAST.CDS.1108 or (C1R06.fsa_assembly.RAST.CDS.3512 or C1R06.fsa_assembly.RAST.CDS.1108))

1014. teichuronic acid n45 unlinked GalNAc GlcA repeated
   45 UDPglucuronate + 45 UDP N acetyl D galactosamine <=> 45 UDP + 45 UMP + teichuronic acid GlcA plus GalNac 45 repeating unit  (cytosol_0)
   Note: PROTEIN_ASSOCIATION:C1R06.fsa_assembly.RAST.CDS.1209

1015. ATP UMP phosphotransferase
   H plus + ATP + UMP <=> ADP + UDP  (cytosol_0)
   Note: PROTEIN_ASSOCIATION:C1R06.fsa_assembly.RAST.CDS.1127

1016. UDP N acetylmuramoyl L alanyl gamma D glutamyl meso 2 6 diaminopimeloyl D alanyl D alanine undecaprenyl phosphate phospho N acetylmuramoyl pentapeptide transferase
   Undecaprenylphosphate + UDP N acetylmuramoyl L alanyl D glutamyl 6 carboxy L lysyl D alanyl D alanine <=> Undecaprenyl diphospho N acetylmuramoyl L alanyl D glutamyl meso 2 6 diaminopimeloyl D alanyl D alanine + UMP  (cytosol_0)
   Note: PROTEIN_ASSOCIATION:C1R06.fsa_assembly.RAST.CDS.1429

1017. UDP N acetyl D glucosamine undecaprenyl diphospho N acetylmuramoyl L alanyl gamma D glutamyl meso 2 6 diaminopimeloyl D alanyl D alanine 4 beta N acetylglucosaminlytransferase
   UDP N acetylglucosamine + Undecaprenyl diphospho N acetylmuramoyl L alanyl D glutamyl meso 2 6 diaminopimeloyl D alanyl D alanine <=> UDP + Undecaprenyl diphospho N acetylmuramoyl N acetylglucosamine L ala D glu meso 2 6 diaminopimeloyl D ala D ala  (cytosol_0)
   Note: PROTEIN_ASSOCIATION:C1R06.fsa_assembly.RAST.CDS.1426

1018. Undecaprenyl diphospho N acetylmuramoyl N acetylglucosamine
   ATP + Undecaprenyl diphospho N acetylmuramoyl N acetylglucosamine L ala D glu meso 2 6 diaminopimeloyl D ala D ala + NH3 => H plus + ADP + Phosphate + Undecaprenyl diphospho N acetylmuramoyl N acetylglucosamine L alanyl D glutaminyl meso 2 6 diaminopimeloyl D alanyl D alanine  (cytosol_0)
   Note: PROTEIN_ASSOCIATION:C1R06.fsa_assembly.RAST.CDS.1367

1019. L ornithine carboxy lyase putrescine forming
   H plus + Ornithine => CO2 + Putrescine  (cytosol_0)
   Note: PROTEIN_ASSOCIATION:C1R06.fsa_assembly.RAST.CDS.746

1020. S adenosylmethioninamine putrescine 3 aminopropyltransferase
   Putrescine + S Adenosylmethioninamine => H plus + 5 Methylthioadenosine + Spermidine  (cytosol_0)
   Note: PROTEIN_ASSOCIATION:(C1R06.fsa_assembly.RAST.CDS.1569 or C1R06.fsa_assembly.RAST.CDS.737)

1021. Lysophospholipase L2 2 acylglycerophosphotidate n C12 0
   H2O + 2 dodecanoyl sn glycerol 3 phosphate <=> 2 H plus + Glycerol 3 phosphate + ddca  (cytosol_0)
   Note: PROTEIN_ASSOCIATION:C1R06.fsa_assembly.RAST.CDS.1981